Seed292415_3_SEED_model (MedicineAndTheMicrobiome/AnalysisTools), a genome-scale metabolic model of Thiobacillus denitrificans ATCC 25259: subsystems with one or two reactions
The model file names no subsystems; reactions are grouped by the subsystem or pathway that their identifiers have in BiGG, VMH, KEGG or MetaCyc, so a group may be only a fragment of its pathway.

Selenocompound metabolism
- ATP + H2O + Selenide <=> 2 H+ + AMP + Phosphate + Selenophosphate in the cytosol. ATP:selenide, water phosphotransferase (EC 2.7.9.3), encoded by 0000000.0.peg.814.

glycerol degradation V
- Phosphoenolpyruvate + Glycerone <=> Pyruvate + Glycerone-phosphate in the cytosol. Phosphoenolpyruvate:glycerone phosphotransferase (EC 2.7.1.121), encoded by 0000000.0.peg.2487.

L-isoleucine degradation I
- 3MOP + NAD + CoA <=> CO2 + NADH + 2-Methylbutyryl-CoA in the cytosol. (S)-3-methyl-2-oxopentanoate:NAD+ 2-oxidoreductase (EC 1.2.1.25), encoded by 0000000.0.peg.0.

Glycerolipid metabolism
- NAD + Glycerol <=> H+ + NADH + D-Glyceraldehyde in the cytosol. Glycerol:NAD+ oxidoreductase (EC 1.1.1.1), encoded by 0000000.0.peg.1864.
- H2O + NAD + D-Glyceraldehyde <=> 2 H+ + NADH + Glycerate in the cytosol. D-Glyceraldehyde:NAD+ oxidoreductase (EC 1.2.1.3), encoded by 0000000.0.peg.0.

L-leucine degradation I
- NAD + 4MOP + CoA <=> Isovaleryl-CoA + CO2 + NADH in the cytosol. 4-Methyl-2-oxopentanoate:NAD+ oxidoreductase (EC 1.2.1.25), encoded by 0000000.0.peg.0.

Lipid A-core biosynthesis (E. coli K-12)
- kdo2-lipid a + ADP-L-glycero-D-manno-heptose <=> heptosyl-kdo2-lipidA + ADP in the cytosol. heptosyltransferase I (LPS core synthesis) (EC 2.4.1.-), encoded by 0000000.0.peg.0.
- heptosyl-kdo2-lipidA + ADP-L-glycero-D-manno-heptose <=> ADP + heptosyl-heptosyl-kdo2-lipidA in the cytosol. heptosyltransferase II (LPS core synthesis) (EC 2.4.1.-), encoded by 0000000.0.peg.1967 or (0000000.0.peg.954 and 0000000.0.peg.955) or 0000000.0.peg.959.

Lysine degradation
- 2-Oxo-6-aminocaproate => delta1-Piperideine-2-carboxylate + H+ + H2O in the cytosol. 6-Amino-2-oxohexanoate cyclation, encoded by 0000000.0.peg.0.
- H+ + L-Lysine => CO2 + Cadaverine in the cytosol. L-Lysine carboxy-lyase (EC 4.1.1.18), encoded by 0000000.0.peg.2282.

Tropane, piperidine and pyridine alkaloid biosynthesis
- 2-Aminoadipate 6-semialdehyde => delta1-Piperideine-6-L-carboxylate + H+ + H2O in the cytosol. 2-Aminoadipate 6-semialdehyde (EC 1.4.1.18), encoded by 0000000.0.peg.0.

aminopropanol phosphate biosynthesis II
- L-2-Amino-acetoacetate + H+ => Aminoacetone + CO2 in the cytosol. L-2-amino-3-oxobutanoate decarboxylation (spontaneous), encoded by 0000000.0.peg.0.

superpathway of phospholipid biosynthesis I (bacteria)
- Glycerol-3-phosphate + strcoa => 1-octadecanoyl-sn-glycerol 3-phosphate + CoA in the cytosol. stearoyl-glycerol-3-phosphate O-acyltransferase (EC 2.3.1.15), encoded by 0000000.0.peg.1551 and 0000000.0.peg.2455.

beta-Alanine metabolism
- H+ + L-Aspartate => beta-Alanine + CO2 in the cytosol. L-Aspartate 1-carboxy-lyase (EC 4.1.1.11), encoded by 0000000.0.peg.2195.
- beta-Alanine + ATP + Pantoate => AMP + PAN + PPi in the cytosol. (R)-Pantoate:beta-alanine ligase (AMP-forming) (EC 6.3.2.1), encoded by 0000000.0.peg.2194.

superpathway of histidine, purine, and pyrimidine biosynthesis
- Ubiquinone-8 + S-Dihydroorotate => Ubiquinol-8 + Orotate in the cytosol. dihydoorotic acid dehydrogenase (quinone8) (EC 1.3.3.1), encoded by 0000000.0.peg.574.

long-chain fatty acid activation
- H+ + ATP + Myristic acid + CoA => Myristoyl-CoA + AMP + PPi in the cytosol. fatty-acid--CoA ligase (tetradecanoate) (EC 6.2.1.3), encoded by 0000000.0.peg.2669.
- ocdca + H+ + ATP + CoA => AMP + PPi + strcoa in the cytosol. fatty-acid--CoA ligase (octadecanoate) (EC 6.2.1.3), encoded by 0000000.0.peg.2669.

superpathway of chorismate metabolism
- H2O + GTP => H+ + 7,8-Dihydroneopterin 3'-triphosphate + Formate in the cytosol. GTP 7,8-8,9-dihydrolase (EC 3.5.4.16), encoded by 0000000.0.peg.307 or 0000000.0.peg.347 or 0000000.0.peg.85.

L-lysine biosynthesis I
- L-Aspartate4-semialdehyde + Pyruvate => Dihydrodipicolinate + H+ + 2 H2O in the cytosol. L-Aspartate-4-semialdehyde hydro-lyase (adding pyruvate and (EC 4.2.1.52), encoded by 0000000.0.peg.1097.

(aminomethyl)phosphonate degradation
- H2O + PPi => 2 H+ + 2 Phosphate in the cytosol. Pyrophosphate phosphohydrolase (EC 3.6.1.1), encoded by 0000000.0.peg.1749.

Carbon fixation pathways in prokaryotes
- Succinate + FAD <=> FADH2 + Fumarate in the cytosol. Succinate:(acceptor) oxidoreductase (EC 1.3.99.1), encoded by 0000000.0.peg.1182 and 0000000.0.peg.1183 and 0000000.0.peg.1184 and 0000000.0.peg.1185.

superpathway of purine nucleotides de novo biosynthesis II
- ATP + GAR + Formate => H+ + Phosphate + ADP + N-Formyl-GAR in the cytosol. glycinamide ribonucleotide transformylase (EC 2.1.2.-), encoded by 0000000.0.peg.40.

Pentose and glucuronate interconversions
- Glucose-1-phosphate + UTP <=> UDP-glucose + PPi in the cytosol. UTP:alpha-D-glucose-1-phosphate uridylyltransferase (EC 2.7.7.9), encoded by 0000000.0.peg.512.
- H2O + UDP-glucose + 2 NAD <=> 3 H+ + 2 NADH + UDPglucuronate in the cytosol. UDPglucose:NAD+ oxidoreductase (EC 1.1.1.22), encoded by 0000000.0.peg.589 or 0000000.0.peg.997.

superpathway of (Kdo)2-lipid A biosynthesis
- D-Arabinose5-phosphate <=> D-Ribulose5-phosphate in the cytosol. D-Arabinose-5-phosphate ketol-isomerase (EC 5.3.1.13), encoded by 0000000.0.peg.264.

ophiobolin F biosynthesis
- Isopentenyldiphosphate + Geranylgeranyl diphosphate => pendp + PPi in the cytosol. GGTT (EC 2.5.1.81), encoded by 0000000.0.peg.211 or 0000000.0.peg.291 or 0000000.0.peg.349.

rubber biosynthesis
- Isopentenyldiphosphate + Farnesyldiphosphate => PPi + trans,trans,cis-Geranylgeranyl diphosphate in the cytosol. Farnesyl diphosphate:Isopentenyl diphosphate farnesyl transferase (EC 2.5.1.-), encoded by 0000000.0.peg.53.

choline-O-sulfate degradation
- Choline sulfate + H2O => H+ + Sulfate + Choline in the cytosol. Choline sulfate sulfohydrolase (EC 3.1.6.6), encoded by 0000000.0.peg.496.

enterobacterial common antigen biosynthesis
- UDP-N-acetylglucosamine + Undecaprenylphosphate <=> UMP + Undecaprenyl diphospho N-acetyl-glucosamine in the cytosol. UDP-N-acetylglucosamine:undecaprenylphosphate N-acetylglucosamine -1-phosphate transferase (EC 2.7.8.33), encoded by 0000000.0.peg.1969.

aerobic respiration I (cytochrome c)
- Succinate + Ubiquinone-8 <=> Ubiquinol-8 + Fumarate in the cytosol. succinate dehydrogenase (irreversible) (EC 1.3.99.1), encoded by 0000000.0.peg.1182 and 0000000.0.peg.1183 and 0000000.0.peg.1184 and 0000000.0.peg.1185.
- H+ + Ubiquinone-8 + NADH => Ubiquinol-8 + NAD in the cytosol. NADH dehydrogenase (ubiquinone-8 ) (EC 1.6.5.3), encoded by 0000000.0.peg.2151 or 0000000.0.peg.2728.

Cyanoamino acid metabolism
- L-3-Cyanoalanine + L-Glutamate <=> H2O + gamma-Glutamyl-beta-cyanoalanine in the cytosol. (5-Glutamyl)-peptide:amino-acid 5-glutamyltransferase (EC 2.3.2.2), encoded by 0000000.0.peg.1410.

trehalose biosynthesis I
- UDP-glucose + D-glucose-6-phosphate <=> Trehalose 6-phosphate + UDP in the cytosol. UDPglucose:D-glucose-6-phosphate 1-alpha-D-glucosyltransferase (EC 2.4.1.15), encoded by 0000000.0.peg.2698 and 0000000.0.peg.2699.

molybdenum cofactor biosynthesis
- Molybdate [extracellular space] + ATP [cytosol] + H2O [cytosol] => Molybdate [cytosol] + H+ [cytosol] + Phosphate [cytosol] + ADP [cytosol]. molybdate transport via ABC system (EC 3.6.3.29, 3.A.1.8.-), encoded by 0000000.0.peg.1303 and 0000000.0.peg.1304 and 0000000.0.peg.1305.

superoxide radicals degradation
- 2 O2- => H2O2 + O2 in the cytosol. Superoxide:superoxide oxidoreductase (EC 1.15.1.1), encoded by 0000000.0.peg.2255 or 0000000.0.peg.415 or 0000000.0.peg.808 or 0000000.0.peg.625.

pentose phosphate pathway (oxidative branch) I
- NADP + D-glucose-6-phosphate <=> H+ + 6-phospho-D-glucono-1-5-lactone + NADPH in the cytosol. D-Glucose-6-phosphate:NADP+ 1-oxoreductase (EC 1.1.1.49), encoded by 0000000.0.peg.2318.

Phenylalanine metabolism
- L-Phenylalanine + 2-Oxoglutarate <=> Phenylpyruvate + L-Glutamate in the cytosol. L-Phenylalanine:2-oxoglutarate aminotransferase (EC 2.6.1.58), encoded by 0000000.0.peg.1809 and 0000000.0.peg.542.

Inositol phosphate metabolism
- Inositol 1-phosphate + H2O => L-Inositol + H+ + Phosphate in the cytosol. myo-Inositol 1-phosphate phosphahydrolase (EC 3.1.3.25), encoded by 0000000.0.peg.1160 or 0000000.0.peg.68.
- H2O + Inositol 4-phosphate => L-Inositol + H+ + Phosphate in the cytosol. myo-Inositol 4-phosphate phosphahydrolase (EC 3.1.3.25), encoded by 0000000.0.peg.1160 or 0000000.0.peg.68.

Sulfur metabolism
- AMP + FAD + Sulfite <=> APS + FADH2 in the cytosol. AMP,sulfite:(FAD) oxidoreductase (EC 1.8.99.2), encoded by (0000000.0.peg.1635 and 0000000.0.peg.2304) or (0000000.0.peg.341 and 0000000.0.peg.342).

sedoheptulose bisphosphate bypass
- Sedoheptulose7-phosphate + ATP <=> ADP + Sedoheptulose 1,7-bisphosphate in the cytosol. ATP:Sedoheptulose 7-phosphate 1-phosphotransferase (EC 2.7.1.11), encoded by 0000000.0.peg.1502.

ATP biosynthesis
- 4 H+ [extracellular space] + Phosphate [cytosol] + ADP [cytosol] <=> ATP [cytosol] + 3 H+ [cytosol] + H2O [cytosol]. ATP synthase (four protons for one ATP) (EC 3.6.3.14), encoded by 0000000.0.peg.1839 or (0000000.0.peg.2814 and 0000000.0.peg.2815 and 0000000.0.peg.2816 and 0000000.0.peg.2817 and 0000000.0.peg.2818 and 0000000.0.peg.2819 and 0000000.0.peg.2820 and 0000000.0.peg.2821).

Taurine and hypotaurine metabolism
- H+ + ATP + Acetate <=> Acetylphosphate + ADP in the cytosol. ATP:acetate phosphotransferase (EC 2.7.2.1), encoded by 0000000.0.peg.180.